Lysine degradation in Halothermothrix orenii (strain H 168 / OCM 544 / DSM 9562)
Subsystem of Path2Models BMID000000140719, a genome-scale metabolic model of Halothermothrix orenii (strain H 168 / OCM 544 / DSM 9562). It holds 1 reaction.
The model assigns no subsystems; reactions are grouped by the KEGG pathway of their KEGG reaction, so a group may be only a fragment of its pathway. Arrows are two-way because the pipeline did not curate directions.

1. (S)-3-Hydroxybutanoyl-CoA hydro-lyase, EC 4.2.1.-, 4.2.1.116, 4.2.1.17, 4.2.1.55
   H2O + crotonoyl-CoA(4-) <=> (S)-3-hydroxybutanoyl-CoA(4-)  (intracellular)